AGORA2 Bacillus cereus BAG1X2 2: Biotin metabolism
Organism: Bacillus cereus BAG1X2 2
17 reactions and 11 genes.

1. 8-amino-7-oxononanoate synthase, EC 2.3.1.47
   L-alanine + proton + Pimeloyl-CoA <=> 8-Amino-7-oxononanoate + Carbon dioxide + Coenzyme A  (cytosol)
   MetaNetX MNXR733

2. adenosylmethionine-8-amino-7-oxononanoate transaminase, EC 2.6.1.62
   8-Amino-7-oxononanoate + S-Adenosyl-L-methionine <=> S-Adenosyl-4-methylthio-2-oxobutanoate + 7,8-Diaminononanoate  (cytosol)
   Genes: 1053174.3.1423.peg or 1053174.3.3995.peg
   MetaNetX MNXR700

3. dethiobiotin synthase, EC 6.3.3.3
   ATP + Carbon dioxide + 7,8-Diaminononanoate => ADP + Dethiobiotin + 3 proton + hydrogenphosphate  (cytosol)
   Genes: 1053174.3.1424.peg
   MetaNetX MNXR1455

4. Biotin synthase, EC 2.8.1.6
   S-Adenosyl-L-methionine + Dethiobiotin + Sulfur => Biotin + 5-Deoxyadenosine + proton + L-methionine  (cytosol)
   Genes: 1053174.3.1429.peg
   MetaNetX MNXR81823

5. Biotin-amide amidohydrolase
   Biotin amide + Water <=> Biotin + Ammonium  (cytosol)
   Genes: ICK_RS24950 or ICK_RS16195

6. biotin-carboxyl-carrier-protein:carbon-dioxide ligase (ADP-forming)
   Holocarboxylase (biotin covalent bound to Lys residue of apoC) + ATP + Bicarbonate => ADP + Carboxybiotin-carboxyl-carrier protein + proton + hydrogenphosphate  (cytosol)
   Genes: (ICK_RS19775 and ICK_RS06715 and ICK_RS06720 and unknown gene) or WP_016083742.1

7. Biotinidase (Biotin), EC 3.5.1.12
   Biocytin + Water => Biotin + L-lysine  (cytosol)
   Genes: ICK_RS16195 or ICK_RS24950
   MetaNetX MNXR96331

8. Malonyl-CoA methyltransferase BioC, EC 2.1.1.197
   S-Adenosyl-L-methionine + Malonyl-CoA => S-Adenosyl-L-homocysteine + Malonyl-CoA methyl ester  (cytosol)

9. Malonyl-CoA condensation catalyzed by FabH
   proton + Malonyl-[acyl-carrier protein] + Malonyl-CoA methyl ester => 3-ketoglutaryl-ACP methyl ester + Carbon dioxide + Coenzyme A  (cytosol)

10. 3-ketoacyl-ACP-reductase (FabG)
   3-ketoglutaryl-ACP methyl ester + proton + Nicotinamide adenine dinucleotide phosphate - reduced => 3-hydroxyglutaryl-ACP methyl ester + Nicotinamide adenine dinucleotide phosphate  (cytosol)

11. 3-hydroxyacyl-ACP-dehydratase (FabZ)
   3-hydroxyglutaryl-ACP methyl ester => Enoylglutaryl-ACP methyl ester + Water  (cytosol)

12. Enoyl-ACP-reductase (FabI)
   Enoylglutaryl-ACP methyl ester + proton + Nicotinamide adenine dinucleotide phosphate - reduced => Glutaryl-ACP methyl ester + Nicotinamide adenine dinucleotide phosphate  (cytosol)

13. Glutaryl-ACP condensation catalyzed by FabB or FabF
   Glutaryl-ACP methyl ester + proton + Malonyl-[acyl-carrier protein] => 3-ketopimeloyl-ACP methyl ester + acyl carrier protein + Carbon dioxide  (cytosol)

14. 3-ketoacyl-ACP-reductase (FabG)
   3-ketopimeloyl-ACP methyl ester + proton + Nicotinamide adenine dinucleotide phosphate - reduced => 3-hydroxypimeloyl-ACP methyl ester + Nicotinamide adenine dinucleotide phosphate  (cytosol)

15. 3-hydroxyacyl-ACP-dehydratase (FabZ)
   3-hydroxypimeloyl-ACP methyl ester => Enoylpimeloyl-ACP methyl ester + Water  (cytosol)

16. Enoyl-ACP-reductase (FabI)
   Enoylpimeloyl-ACP methyl ester + proton + Nicotinamide adenine dinucleotide phosphate - reduced => Nicotinamide adenine dinucleotide phosphate + Pimeloyl-ACP methyl ester  (cytosol)

17. Cleavage of ester from pimeloyl-ACP methyl ester (BioH), EC 3.1.1.85
   Water + Pimeloyl-ACP methyl ester => proton + methanol + Pimeloyl-ACP  (cytosol)
   Genes: 1053174.3.1427_4.peg

Genes: 1053174.3.1423.peg, 1053174.3.3995.peg, ICK_RS24950, ICK_RS16195, ICK_RS19775, ICK_RS06715, ICK_RS06720, WP_016083742.1, 1053174.3.1429.peg, 1053174.3.1424.peg, 1053174.3.1427_4.peg